Oxidative Phosphorylation in Escherichia coli str. K-12 substr. MG1655
Subsystem of ReBMPyr (HelgeMonsson/MasterThesis), a genome-scale metabolic model of Escherichia coli str. K-12 substr. MG1655. It holds 52 reactions and 103 genes.
The model file names no subsystems; reactions are grouped by the subsystem or pathway that their identifiers have in BiGG, VMH, KEGG or MetaCyc, so a group may be only a fragment of its pathway.

1. ATP synthase (four protons for one ATP) (periplasm), EC 3.6.3.14
   ADP [cytosol] + 4 H+ [periplasm] + Phosphate [cytosol] <=> ATP [cytosol] + H2O [cytosol] + 3 H+ [cytosol]
   Genes: (atpI [b3739] and atpC [b3731] and atpG [b3733] and atpH [b3735] and atpA [b3734] and atpD [b3732] and atpB [b3738] and atpF [b3736] and atpE [b3737]) or (atpC [b3731] and atpG [b3733] and atpH [b3735] and atpA [b3734] and atpD [b3732] and atpB [b3738] and atpF [b3736] and atpE [b3737])

2. Gamma-butyrobetainyl-CoA: carnitine CoA transferase, EC 2.8.3.21
   Gamma-butyrobetainyl-CoA + L-Carnitine <=> L-Carnitinyl-CoA + Gamma-butyrobetaine  (cytosol)
   Genes: caiB [b0038]

3. Carnitine-CoA racemase, EC 5.1.1
   L-Carnitinyl-CoA <=> D-carnitinyl-CoA  (cytosol)
   Genes: caiD [b0036]

4. Crotonobetainyl-CoA: carnitine CoA transferase, EC 2.8.3.21
   L-Carnitine + Crotonobetainyl-CoA <=> L-Carnitinyl-CoA + Crotonobetaine  (cytosol)
   Genes: caiB [b0038]

5. Carnityl-CoA dehydratse, EC 4.2.1.149
   L-Carnitinyl-CoA <=> Crotonobetainyl-CoA + H2O  (cytosol)
   Genes: caiD [b0036]

6. Crotonobetaine-CoA Ligase
   ATP + CoA + Crotonobetaine => ADP + Crotonobetainyl-CoA + Phosphate  (cytosol)
   Genes: caiC [b0037]

7. Carnitine-CoA Ligase
   ATP + CoA + L-Carnitine => ADP + L-Carnitinyl-CoA + Phosphate  (cytosol)
   Genes: caiC [b0037]

8. D-Carnitine-CoA Ligase
   ATP + CoA + D-Carnitine => ADP + D-carnitinyl-CoA + Phosphate  (cytosol)
   Genes: caiC [b0037]

9. Cytochrome oxidase bd (ubiquinol-8: 2 protons) (periplasm)
   2 H+ [cytosol] + 0.5 O2 [cytosol] + Ubiquinol-8 [cytosol] => H2O [cytosol] + 2 H+ [periplasm] + Ubiquinone-8 [cytosol]
   Genes: (appC [b0978] and appB [b0979]) or (cydB [b0734] and cydA [b0733] and cydX [b4515])

10. Cytochrome oxidase bo3 (ubiquinol-8: 4 protons) (periplasm)
   4 H+ [cytosol] + 0.5 O2 [cytosol] + Ubiquinol-8 [cytosol] => H2O [cytosol] + 4 H+ [periplasm] + Ubiquinone-8 [cytosol]
   Genes: cyoA [b0432] and cyoB [b0431] and cyoD [b0429] and cyoC [b0430]

11. Formate dehydrogenase (quinone-8) (periplasm)
   Formate [periplasm] + 2 H+ [cytosol] + Ubiquinone-8 [cytosol] => CO2 [periplasm] + H+ [periplasm] + Ubiquinol-8 [cytosol]
   Genes: (fdoH [b3893] and fdoG [b3894] and fdoI [b3892]) or (fdnG [b1474] and fdnI [b1476] and fdnH [b1475])

12. Glycerol-3-phosphate dehydrogenase (ubiquinone-8)
   Glycerol 3-phosphate + Ubiquinone-8 => Dihydroxyacetone phosphate + Ubiquinol-8  (cytosol)
   Genes: (glpC [b2243] and glpB [b2242] and glpA [b2241]) or glpD [b3426]

13. Glucose dehydrogenase (ubiquinone-8 as acceptor) (periplasm)
   D-Glucose [periplasm] + H2O [periplasm] + Ubiquinone-8 [cytosol] => D-Gluconate [periplasm] + H+ [periplasm] + Ubiquinol-8 [cytosol]
   Genes: gcd [b0124] or yliI [b0837]

14. Hydrogenase (ubiquinone-8: 2 protons) (periplasm)
   Hydrogen [cytosol] + 2 H+ [cytosol] + Ubiquinone-8 [cytosol] => 2 H+ [periplasm] + Ubiquinol-8 [cytosol]
   Genes: (hyaB [b0973] and hyaC [b0974] and hyaA [b0972]) or (hybC [b2994] and hybO [b2997] and hybA [b2996] and hybB [b2995]) or (hycD [b2722] and hycC [b2723] and hycB [b2724] and hycF [b2720] and hycE [b2721] and hycG [b2719])

15. D-lactate dehydrogenase
   D-Lactate + Ubiquinone-8 => Pyruvate + Ubiquinol-8  (cytosol)
   Genes: dld [b2133]

16. Pyruvate oxidase
   H2O + Pyruvate + Ubiquinone-8 => Acetate + CO2 + Ubiquinol-8  (cytosol)
   Genes: poxB [b0871]

17. L-Lactate dehydrogenase (ubiquinone), EC 1.1.2.3
   L-Lactate + Ubiquinone-8 => Pyruvate + Ubiquinol-8  (cytosol)
   Genes: (ykgG [b0308] and ykgE [b0306] and ykgF [b0307]) or lldD [b3605]

18. NADH dehydrogenase (ubiquinone-8 & 3 protons) (periplasm), EC 1.6.5.3
   4 H+ [cytosol] + NADH [cytosol] + Ubiquinone-8 [cytosol] => 3 H+ [periplasm] + NAD+ [cytosol] + Ubiquinol-8 [cytosol]
   Genes: nuoK [b2279] and nuoM [b2277] and nuoF [b2284] and nuoH [b2282] and nuoL [b2278] and nuoA [b2288] and nuoN [b2276] and nuoB [b2287] and nuoG [b2283] and nuoI [b2281] and nuoC [b2286] and nuoJ [b2280] and nuoE [b2285]

19. NADH dehydrogenase (ubiquinone-8 )
   H+ + NADH + Ubiquinone-8 => NAD+ + Ubiquinol-8  (cytosol)
   Genes: ndh [b1109] or kefF [b0046] or yieF [b3713] or wrbA [b1004]

20. NADPH Quinone Reductase (Ubiquinone-8)
   H+ + NADPH + Ubiquinone-8 => NADP+ + Ubiquinol-8  (cytosol)
   Genes: mdaB [b3028]

21. NAD transhydrogenase, EC 1.6.1.1, 1.6.1.2, 1.6.1.3
   NAD+ + NADPH => NADH + NADP+  (cytosol)
   Genes: sthA [b3962]

22. Nitrate reductase (Ubiquinol-8) (periplasm)
   2 H+ [cytosol] + Nitrate [cytosol] + Ubiquinol-8 [cytosol] => H2O [cytosol] + 2 H+ [periplasm] + Nitrite [cytosol] + Ubiquinone-8 [cytosol]
   Genes: (narY [b1467] and narZ [b1468] and narW [b1466] and narV [b1465]) or (narG [b1224] and narI [b1227] and narJ [b1226] and narH [b1225])

23. Nitrite Reductase (NADH), EC 1.7.1.15, 1.7.1.4
   5 H+ + 3 NADH + Nitrite => 2 H2O + 3 NAD+ + Ammonium  (cytosol)
   Genes: nirD [b3366] and nirB [b3365]

24. Polyphosphate kinase
   ATP + Phosphate => ADP + Diphosphate  (cytosol)
   Genes: ppk [b2501]

25. Polyphosphate kinase
   ATP + Diphosphate => ADP + Inorganic triphosphate  (cytosol)
   Genes: ppk [b2501]

26. Quinol monooxygenase (Ubiquinol-8)
   2 O2 + Ubiquinol-8 => 2 H+ + 2 Superoxide anion + Ubiquinone-8  (cytosol)
   Genes: ygiN [b3029]

27. Succinate dehydrogenase (irreversible)
   Ubiquinone-8 + Succinate => Fumarate + Ubiquinol-8  (cytosol)
   Genes: sdhC [b0721] and sdhD [b0722] and sdhA [b0723] and sdhB [b0724]

28. NAD(P) transhydrogenase (periplasm), EC 1.6.1.1
   2 H+ [periplasm] + NADH [cytosol] + NADP+ [cytosol] => 2 H+ [cytosol] + NAD+ [cytosol] + NADPH [cytosol]
   Genes: pntB [b1602] and pntA [b1603]

29. Thioredoxin reductase (NADPH), EC 1.6.4.5, 1.8.1.9
   H+ + NADPH + Oxidized thioredoxin => NADP+ + Reduced thioredoxin  (cytosol)
   Genes: (trxB [b0888] and trxA [b3781]) or (trxC [b2582] and trxB [b0888])

30. Cytochrome oxidase bd (menaquinol-8: 2 protons) (periplasm)
   2 H+ [cytosol] + Menaquinol 8 [cytosol] + 0.5 O2 [cytosol] => H2O [cytosol] + 2 H+ [periplasm] + Menaquinone 8 [cytosol]
   Genes: appC [b0978] and appB [b0979]

31. Formate Dehydrogenase (menaquinone-8) (periplasm)
   Formate [periplasm] + 2 H+ [cytosol] + Menaquinone 8 [cytosol] => CO2 [periplasm] + H+ [periplasm] + Menaquinol 8 [cytosol]
   Genes: (fdnG [b1474] and fdnI [b1476] and fdnH [b1475]) or (fdoH [b3893] and fdoG [b3894] and fdoI [b3892])

32. Dimethyl sulfoxide reductase (Menaquinol 8)
   Dimethyl sulfoxide + Menaquinol 8 => Dimethyl sulfide + H2O + Menaquinone 8  (cytosol)
   Genes: (ynfG [b1589] and ynfH [b1590] and ynfF [b1588] and ynfE [b1587]) or (dmsB [b0895] and dmsC [b0896] and dmsA [b0894])

33. Glycerol-3-phosphate dehydrogenase (menaquinone-8)
   Glycerol 3-phosphate + Menaquinone 8 => Dihydroxyacetone phosphate + Menaquinol 8  (cytosol)
   Genes: glpC [b2243] and glpB [b2242] and glpA [b2241]

34. Dimethyl sulfoxide reductase (Menaquinol 8) (periplasm)
   Dimethyl sulfoxide [periplasm] + Menaquinol 8 [cytosol] => Dimethyl sulfide [periplasm] + H2O [periplasm] + Menaquinone 8 [cytosol]
   Genes: torZ [b1872] and torY [b1873]

35. Hydrogenase (menaquinone8: 2 protons) (periplasm)
   Hydrogen [cytosol] + 2 H+ [cytosol] + Menaquinone 8 [cytosol] => 2 H+ [periplasm] + Menaquinol 8 [cytosol]
   Genes: (hyaB [b0973] and hyaC [b0974] and hyaA [b0972]) or (hybC [b2994] and hybO [b2997] and hybA [b2996] and hybB [b2995])

36. Nitrate reductase (Menaquinol-8) (periplasm)
   2 H+ [cytosol] + Menaquinol 8 [cytosol] + Nitrate [cytosol] => H2O [cytosol] + 2 H+ [periplasm] + Menaquinone 8 [cytosol] + Nitrite [cytosol]
   Genes: (narY [b1467] and narZ [b1468] and narW [b1466] and narV [b1465]) or (narG [b1224] and narI [b1227] and narJ [b1226] and narH [b1225])

37. L-Lactate dehydrogenase (menaquinone), EC 1.1.2.3
   L-Lactate + Menaquinone 8 => Menaquinol 8 + Pyruvate  (cytosol)
   Genes: (ykgE [b0306] and ykgG [b0308] and ykgF [b0307]) or lldD [b3605]

38. Quinol monooxygenase (menaquinol 8)
   Menaquinol 8 + 2 O2 => 2 H+ + Menaquinone 8 + 2 Superoxide anion  (cytosol)
   Genes: ygiN [b3029]

39. NADH dehydrogenase (menaquinone-8 & 0 protons)
   H+ + Menaquinone 8 + NADH => Menaquinol 8 + NAD+  (cytosol)
   Genes: ndh [b1109] or yieF [b3713] or kefF [b0046] or wrbA [b1004]

40. Trimethylamine N-oxide reductase (menaquinol 8)
   H+ + Menaquinol 8 + Trimethylamine N-oxide => H2O + Menaquinone 8 + Trimethylamine  (cytosol)
   Genes: (dmsB [b0895] and dmsC [b0896] and dmsA [b0894]) or (ynfG [b1589] and ynfH [b1590] and ynfF [b1588] and ynfE [b1587])

41. NADH dehydrogenase (menaquinone-8 & 3 protons) (periplasm), EC 1.6.5.3
   4 H+ [cytosol] + Menaquinone 8 [cytosol] + NADH [cytosol] => 3 H+ [periplasm] + Menaquinol 8 [cytosol] + NAD+ [cytosol]
   Genes: nuoK [b2279] and nuoM [b2277] and nuoF [b2284] and nuoH [b2282] and nuoL [b2278] and nuoA [b2288] and nuoN [b2276] and nuoB [b2287] and nuoG [b2283] and nuoI [b2281] and nuoC [b2286] and nuoJ [b2280] and nuoE [b2285]

42. Trimethylamine N-oxide reductase (menaquinol 8) (periplasm)
   H+ [periplasm] + Menaquinol 8 [cytosol] + Trimethylamine N-oxide [periplasm] => H2O [periplasm] + Menaquinone 8 [cytosol] + Trimethylamine [periplasm]
   Genes: (torA [b0997] and torC [b0996]) or (torZ [b1872] and torY [b1873])

43. NADPH Quinone Reductase (Menaquinone-8)
   H+ + Menaquinone 8 + NADPH => Menaquinol 8 + NADP+  (cytosol)
   Genes: mdaB [b3028]

44. Dimethyl sulfoxide reductase (Demethylmenaquinol 8)
   2-Demethylmenaquinol 8 + Dimethyl sulfoxide => 2-Demethylmenaquinone 8 + Dimethyl sulfide + H2O  (cytosol)
   Genes: dmsB [b0895] and dmsC [b0896] and dmsA [b0894]

45. Glycerol-3-phosphate dehydrogenase (demethylmenaquinone-8), EC 1.1.99.5
   2-Demethylmenaquinone 8 + Glycerol 3-phosphate => 2-Demethylmenaquinol 8 + Dihydroxyacetone phosphate  (cytosol)
   Genes: glpC [b2243] and glpB [b2242] and glpA [b2241]

46. Dimethyl sulfoxide reductase (Demethylmenaquinol 8) (periplasm)
   2-Demethylmenaquinol 8 [cytosol] + Dimethyl sulfoxide [periplasm] => 2-Demethylmenaquinone 8 [cytosol] + Dimethyl sulfide [periplasm] + H2O [periplasm]
   Genes: torZ [b1872] and torY [b1873]

47. Hydrogenase (Demethylmenaquinone-8: 2 protons) (periplasm), EC 1.18.99.1
   2-Demethylmenaquinone 8 [cytosol] + Hydrogen [cytosol] + 2 H+ [cytosol] => 2-Demethylmenaquinol 8 [cytosol] + 2 H+ [periplasm]
   Genes: (hyaB [b0973] and hyaC [b0974] and hyaA [b0972]) or (hybC [b2994] and hybO [b2997] and hybA [b2996] and hybB [b2995])

48. Trimethylamine N-oxide reductase (demethylmenaquinol 8)
   2-Demethylmenaquinol 8 + H+ + Trimethylamine N-oxide => 2-Demethylmenaquinone 8 + H2O + Trimethylamine  (cytosol)
   Genes: dmsB [b0895] and dmsC [b0896] and dmsA [b0894]

49. NADH dehydrogenase (demethylmenaquinone-8 & 3 protons) (periplasm), EC 1.6.5.3
   2-Demethylmenaquinone 8 [cytosol] + 4 H+ [cytosol] + NADH [cytosol] => 2-Demethylmenaquinol 8 [cytosol] + 3 H+ [periplasm] + NAD+ [cytosol]
   Genes: nuoK [b2279] and nuoM [b2277] and nuoF [b2284] and nuoH [b2282] and nuoL [b2278] and nuoA [b2288] and nuoN [b2276] and nuoB [b2287] and nuoG [b2283] and nuoI [b2281] and nuoC [b2286] and nuoJ [b2280] and nuoE [b2285]

50. Trimethylamine N-oxide reductase (demethylmenaquinol 8) (periplasm)
   2-Demethylmenaquinol 8 [cytosol] + H+ [periplasm] + Trimethylamine N-oxide [periplasm] => 2-Demethylmenaquinone 8 [cytosol] + H2O [periplasm] + Trimethylamine [periplasm]
   Genes: (torA [b0997] and torC [b0996]) or (torZ [b1872] and torY [b1873])

51. NADH dehydrogenase (demethylmenaquinone-8 & 0 protons)
   2-Demethylmenaquinone 8 + H+ + NADH => 2-Demethylmenaquinol 8 + NAD+  (cytosol)
   Genes: ndh [b1109] or wrbA [b1004] or kefF [b0046] or yieF [b3713]

52. NADPH Quinone Reductase (2-Demethylmenaquinone-8)
   2-Demethylmenaquinone 8 + H+ + NADPH => 2-Demethylmenaquinol 8 + NADP+  (cytosol)
   Genes: mdaB [b3028]

Genes: atpI, atpC, atpG, atpH, atpA, atpD, atpB, atpF, atpE, caiB, caiC, caiD, appC, appB, cydB, cydA, cydX, cyoA, cyoB, cyoD, cyoC, ynfG, ynfH, ynfF, ynfE, dmsB, dmsC, dmsA, torZ, torY, fdoH, fdoG, fdoI, fdnG, fdnI, fdnH, glpC, glpB, glpA, glpD, gcd, yliI, hyaB, hyaC, hyaA, hybC, hybO, hybA, hybB, hycD, hycC, hycB, hycF, hycE, hycG, dld, ykgG, ykgE, ykgF, lldD, ndh, yieF, kefF, wrbA, nuoK, nuoM, nuoF, nuoH, nuoL, nuoA, nuoN, nuoB, nuoG, nuoI, nuoC, nuoJ, nuoE, mdaB, sthA, narY, narZ, narW, narV, narG, narI, narJ, narH, nirD, nirB, poxB, ppk, ygiN, sdhC, sdhD, sdhA, sdhB, pntB, pntA, torA, torC, trxB, trxA, trxC